Transport, periplasmatic in Butyricimonas sp Marseille P2440
Subsystem of AGORA2 Butyricimonas sp Marseille P2440, a genome-scale metabolic model of Butyricimonas sp Marseille P2440, version 2.01. It holds 140 reactions.

1. 4-Aminobutanoate diffusion extracellular to periplasm (4ABUTtex)
   4-Aminobutanoate [extracellular space] ⇌ 4-Aminobutanoate [periplasm]

2. 4-aminobutyrate/glutamate antiport, periplasmatic (GLUABUTt7pp)
   4-Aminobutanoate [cytosol] + L-glutamate [periplasm] ⇌ 4-Aminobutanoate [periplasm] + L-glutamate [cytosol]

3. L-glutamate transport via proton symport, reversible, periplasmatic (GLUt2rpp)
   L-glutamate [periplasm] + H+ [periplasm] ⇌ L-glutamate [cytosol] + H+ [cytosol]

4. acetate diffusion extracellular to periplasm (ACtex)
   Acetate [extracellular space] ⇌ Acetate [periplasm]

5. acetate transporter, periplasmatic (ACtrpp)
   Acetate [periplasm] ⇌ Acetate [cytosol]

6. Adenosylcobalamin diffusion extracellular to periplasm (ADOCBLtex)
   Adenosylcobalamin [extracellular space] ⇌ Adenosylcobalamin [periplasm]

7. Adenosylcobalamin transport via ABC system, periplasmatic (ADOCBLabcpp)
   Adenosylcobalamin [periplasm] + ATP [cytosol] + H2O [cytosol] → Adenosylcobalamin [cytosol] + ADP [cytosol] + H+ [cytosol] + phosphate [cytosol]

8. D-alanine diffusion extracellular to periplasm (ALA_Dtex)
   D-alanine [extracellular space] ⇌ D-alanine [periplasm]

9. D-Alanine Transport via Proton Symport, periplasmatic (DALAt2rpp)
   D-alanine [periplasm] + H+ [periplasm] ⇌ D-alanine [cytosol] + H+ [cytosol]

10. L-alanine diffusion extracellular to periplasm (ALA_Ltex)
   L-alanine [extracellular space] ⇌ L-alanine [periplasm]

11. L-alanine transport in via proton symport, periplasmatic (ALAt2pp)
   L-alanine [periplasm] + H+ [periplasm] → L-alanine [cytosol] + H+ [cytosol]

12. Alanine-Sodium symporter, periplasmatic (ALAt4rpp)
   L-alanine [periplasm] + Sodium [periplasm] ⇌ L-alanine [cytosol] + Sodium [cytosol]

13. S-Adenosyl-L-methionine diffusion extracellular to periplasm (AMETtex)
   S-Adenosyl-L-methionine [extracellular space] ⇌ S-Adenosyl-L-methionine [periplasm]

14. S-adenosyl-L-methionine transport in via proton symport, periplasmatic (AMETt2pp)
   S-Adenosyl-L-methionine [periplasm] + H+ [periplasm] → S-Adenosyl-L-methionine [cytosol] + H+ [cytosol]

15. L-arginine diffusion extracellular to periplasm (ARG_Ltex)
   L-arginine [extracellular space] ⇌ L-arginine [periplasm]

16. L arginine transport in via proton symport, periplasmatic (ARGt2pp)
   L-arginine [periplasm] + H+ [periplasm] → L-arginine [cytosol] + H+ [cytosol]

17. L-aspartate diffusion extracellular to periplasm (ASP_Ltex)
   L-aspartate [extracellular space] ⇌ L-aspartate [periplasm]

18. L-aspartate reversible transport via proton symport, periplasmatic (ASPt2rpp)
   L-aspartate [periplasm] + H+ [periplasm] ⇌ L-aspartate [cytosol] + H+ [cytosol]

19. Biotin diffusion extracellular to periplasm (BTNtex)
   Biotin [extracellular space] ⇌ Biotin [periplasm]

20. Biotin transport via ABC system, periplasmatic (BTNabcpp)
   ATP [cytosol] + Biotin [periplasm] + H2O [cytosol] → ADP [cytosol] + Biotin [cytosol] + H+ [cytosol] + phosphate [cytosol]

21. butyrate diffusion extracellular to periplasm (BUTtex)
   Butyrate [extracellular space] ⇌ Butyrate [periplasm]

22. Butyrate Transport via Proton Symport, Reversible, periplasmatic (BUTt2rpp)
   Butyrate [periplasm] + H+ [periplasm] ⇌ Butyrate [cytosol] + H+ [cytosol]

23. calcium(2+) diffusion extracellular to periplasm (CA2tex), EC 3.6.3.8
   calcium(2+) [extracellular space] ⇌ calcium(2+) [periplasm]

24. Calcium transport via proton antiport, irreversible, periplasmatic (CAt4ipp)
   calcium(2+) [periplasm] + H+ [cytosol] → calcium(2+) [cytosol] + H+ [periplasm]

25. Cob(I)alamin diffusion extracellular to periplasm (CBL1tex)
   Cob(I)alamin [extracellular space] ⇌ Cob(I)alamin [periplasm]

26. Cob(1)alamin transport via ABC system, periplasmatic (CBL1abcpp), EC 3.6.3.33
   ATP [cytosol] + Cob(I)alamin [periplasm] + H2O [cytosol] → ADP [cytosol] + Cob(I)alamin [cytosol] + H+ [cytosol] + phosphate [cytosol]

27. Cob(II)alamin diffusion extracellular to periplasm (CBL2tex)
   Cob(II)alamin [extracellular space] ⇌ Cob(II)alamin [periplasm]

28. Cob(II)alamin transport via ABC system, periplasmatic (CBL2abcpp)
   ATP [cytosol] + Cob(II)alamin [periplasm] + H2O [cytosol] → ADP [cytosol] + Cob(II)alamin [cytosol] + H+ [cytosol] + phosphate [cytosol]

29. cadmium transport out via ABC system, periplasmatic (CD2abc1pp)
   ATP [cytosol] + Cadmium [cytosol] + H2O [cytosol] → ADP [cytosol] + Cadmium [periplasm] + H+ [cytosol] + phosphate [cytosol]

30. cadmium transport out via antiport, reversible, periplasmatic (CD2t6rpp)
   Cadmium [cytosol] + H+ [periplasm] + potassium [periplasm] ⇌ Cadmium [periplasm] + H+ [cytosol] + potassium [cytosol]

31. Cadmium diffusion extracellular to periplasm (CD2tex)
   Cadmium [extracellular space] ⇌ Cadmium [periplasm]

32. potassium transport via uniport reversible (facilitated diffusion), periplasmatic (Kt1rpp)
   potassium [periplasm] ⇌ potassium [cytosol]

33. potassium proton antiporter irreversible, periplasmatic (Kt3pp)
   H+ [periplasm] + potassium [cytosol] → H+ [cytosol] + potassium [periplasm]

34. potassium irreversible transport  via proton symport, periplasmatic (Kt2pp)
   H+ [periplasm] + potassium [periplasm] → H+ [cytosol] + potassium [cytosol]

35. ZN2t4, periplasmatic (ZN2t4pp)
   H+ [periplasm] + potassium [periplasm] + Zinc [cytosol] ⇌ H+ [cytosol] + potassium [cytosol] + Zinc [periplasm]

36. Zinc diffusion extracellular to periplasm (ZN2tex)
   Zinc [extracellular space] ⇌ Zinc [periplasm]

37. zinc transport via ABC system, periplasmatic (ZNabcpp), EC 3.6.3.5
   ATP [cytosol] + H2O [cytosol] + Zinc [periplasm] → ADP [cytosol] + H+ [cytosol] + phosphate [cytosol] + Zinc [cytosol]

38. potassium diffusion extracellular to periplasm (Ktex)
   potassium [extracellular space] ⇌ potassium [periplasm]

39. Chloride diffusion extracellular to periplasm (CLtex)
   Chloride [extracellular space] ⇌ Chloride [periplasm]

40. Major Facilitator(MFS) TCDB:2.A.1.14.6, periplasmatic (r2137pp)
   Chloride [periplasm] ⇌ Chloride [cytosol]

41. carbon dioxide diffusion extracellular to periplasm (CO2tex)
   CO2 [extracellular space] ⇌ CO2 [periplasm]

42. CO2 Transporter via Diffusion, periplasmatic (CO2tpp)
   CO2 [periplasm] ⇌ CO2 [cytosol]

43. Co2+ diffusion extracellular to periplasm (COBALT2tex)
   Co2+ [extracellular space] ⇌ Co2+ [periplasm]

44. cobalt transport in/out via permease (no H+), periplasmatic (COBALTt5pp)
   Co2+ [cytosol] ⇌ Co2+ [periplasm]

45. chromate transport out via proton antiport, periplasmatic (CRO4t3pp)
   chromate [cytosol] + H+ [periplasm] ⇌ chromate [periplasm] + H+ [cytosol]

46. chromate diffusion extracellular to periplasm (CRO4tex)
   chromate [extracellular space] ⇌ chromate [periplasm]

47. Cu2+ diffusion extracellular to periplasm (CU2tex)
   Cu2+ [extracellular space] ⇌ Cu2+ [periplasm]

48. Copper transport via ABC system, periplasmatic (Cuabcpp)
   ATP [cytosol] + Cu2+ [periplasm] + H2O [cytosol] → ADP [cytosol] + Cu2+ [cytosol] + H+ [cytosol] + phosphate [cytosol]

49. Copper export via ATPase, periplasmatic (Cut1pp)
   ATP [cytosol] + Cu2+ [cytosol] + H2O [cytosol] → ADP [cytosol] + Cu2+ [periplasm] + H+ [cytosol] + phosphate [cytosol]

50. L-cysteine diffusion extracellular to periplasm (CYS_Ltex)
   L-cysteine [extracellular space] ⇌ L-cysteine [periplasm]

51. L-cysteine reversible transport via proton symport, periplasmatic (CYSt2rpp)
   L-cysteine [periplasm] + H+ [periplasm] ⇌ L-cysteine [cytosol] + H+ [cytosol]

52. Fe2+ diffusion extracellular to periplasm (FE2tex)
   Fe2+ [extracellular space] ⇌ Fe2+ [periplasm]

53. Transport of Iron (Fe2+) , periplasmatic (FE2tpp)
   Fe2+ [periplasm] → Fe2+ [cytosol]

54. Fe3+ diffusion extracellular to periplasm (FE3tex)
   Fe3+ [extracellular space] ⇌ Fe3+ [periplasm]

55. iron (III) transport via ABC system, periplasmatic (FE3abcpp), EC 3.6.3.30
   ATP [cytosol] + Fe3+ [periplasm] + H2O [cytosol] → ADP [cytosol] + Fe3+ [cytosol] + H+ [cytosol] + phosphate [cytosol]

56. Fumarate diffusion extracellular to periplasm (FUMtex)
   Fumarate [extracellular space] ⇌ Fumarate [periplasm]

57. fumarate irreversible transport via symport, periplasmatic (FUMt2pp)
   Fumarate [periplasm] + H+ [periplasm] → Fumarate [cytosol] + H+ [cytosol]

58. glycolaldehyde diffusion extracellular to periplasm (GCALDtex)
   glycolaldehyde [extracellular space] ⇌ glycolaldehyde [periplasm]

59. Glycoaldehydye reversible transport, periplasmatic (GCALDtpp)
   glycolaldehyde [periplasm] ⇌ glycolaldehyde [cytosol]

60. L-glutamate diffusion extracellular to periplasm (GLU_Ltex)
   L-glutamate [extracellular space] ⇌ L-glutamate [periplasm]

61. Major Facilitator (Mfs) Tcdb:2.A.18.6.3, periplasmatic (r1144pp)
   L-glutamate [periplasm] + Sodium [periplasm] → L-glutamate [cytosol] + Sodium [cytosol]

62. Glycerol 3-phosphate diffusion extracellular to periplasm (GLYC3Ptex)
   Glycerol 3-phosphate [extracellular space] ⇌ Glycerol 3-phosphate [periplasm]

63. glycerol-3-phosphate transport in via proton symport irreversible, periplasmatic (GLYC3Ptipp)
   Glycerol 3-phosphate [periplasm] + H+ [periplasm] → Glycerol 3-phosphate [cytosol] + H+ [cytosol]

64. Glycerol diffusion extracellular to periplasm (GLYCtex)
   Glycerol [extracellular space] ⇌ Glycerol [periplasm]

65. Glycerol Transport via Channel, periplasmatic (GLYCtpp)
   Glycerol [cytosol] ⇌ Glycerol [periplasm]

66. Reduced glutathione diffusion extracellular to periplasm (GTHRDtex)
   Reduced glutathione [extracellular space] ⇌ Reduced glutathione [periplasm]

67. glutathione transport, periplasmatic (GTHRDt2pp)
   Reduced glutathione [periplasm] → Reduced glutathione [cytosol]

68. Water diffusion extracellular to periplasm (H2Otex)
   H2O [extracellular space] ⇌ H2O [periplasm]

69. H2O Transport via Diffusion, periplasmatic (H2Otpp)
   H2O [periplasm] ⇌ H2O [cytosol]

70. hydrogen transport, periplasmatic (H2tdpp)
   Hydrogen [cytosol] ⇌ Hydrogen [periplasm]

71. Hydrogen diffusion extracellular to periplasm (H2tex)
   Hydrogen [extracellular space] ⇌ Hydrogen [periplasm]

72. Mercury (Hg+2) ABC transporter, periplasmatic (HG2abcpp)
   ATP [cytosol] + H2O [cytosol] + Hg2+ [cytosol] → ADP [cytosol] + H+ [cytosol] + Hg2+ [periplasm] + phosphate [cytosol]

73. Hg2+ diffusion extracellular to periplasm (HG2tex)
   Hg2+ [extracellular space] ⇌ Hg2+ [periplasm]

74. proton diffusion extracellular to periplasm (Htex)
   H+ [extracellular space] ⇌ H+ [periplasm]

75. L-isoleucine diffusion extracellular to periplasm (ILE_Ltex)
   L-isoleucine [extracellular space] ⇌ L-isoleucine [periplasm]

76. L-isoleucine reversible transport via proton symport, periplasmatic (ILEt2rpp)
   H+ [periplasm] + L-isoleucine [periplasm] ⇌ H+ [cytosol] + L-isoleucine [cytosol]

77. Indole diffusion extracellular to periplasm (INDOLEtex)
   Indole [extracellular space] ⇌ Indole [periplasm]

78. Indole transport via proton symport, reversible, periplasmatic (INDOLEt2rpp)
   H+ [periplasm] + Indole [periplasm] ⇌ H+ [cytosol] + Indole [cytosol]

79. Isobutyrate, 2-Methylpropanoate diffusion extracellular to periplasm (ISOBUTtex)
   Isobutyrate, 2-Methylpropanoate [extracellular space] ⇌ Isobutyrate, 2-Methylpropanoate [periplasm]

80. Isobutyrate transport via proton symport, periplasmatic (ISOBUTt2rpp)
   H+ [periplasm] + Isobutyrate, 2-Methylpropanoate [periplasm] ⇌ H+ [cytosol] + Isobutyrate, 2-Methylpropanoate [cytosol]

81. L-leucine diffusion extracellular to periplasm (LEU_Ltex)
   L-leucine [extracellular space] ⇌ L-leucine [periplasm]

82. L-leucine reversible transport via proton symport, periplasmatic (LEUt2rpp)
   H+ [periplasm] + L-leucine [periplasm] ⇌ H+ [cytosol] + L-leucine [cytosol]

83. L-lysine diffusion extracellular to periplasm (LYS_Ltex)
   L-lysine [extracellular space] ⇌ L-lysine [periplasm]

84. L-lysine transport out via proton antiport reversible, periplasmatic (LYSt3rpp)
   H+ [periplasm] + L-lysine [cytosol] ⇌ H+ [cytosol] + L-lysine [periplasm]

85. D-malate diffusion extracellular to periplasm (MAL_Dtex)
   D-Malate [extracellular space] ⇌ D-Malate [periplasm]

86. D-malate reversible transport via proton symport, periplasmatic (MAL_Dt2rpp)
   H+ [periplasm] + D-Malate [periplasm] ⇌ H+ [cytosol] + D-Malate [cytosol]

87. magnesium diffusion extracellular to periplasm (MG2tex)
   magnesium [extracellular space] ⇌ magnesium [periplasm]

88. magnesium transport via ABC system, periplasmatic (MG2abcpp)
   ATP [cytosol] + H2O [cytosol] + magnesium [periplasm] → ADP [cytosol] + H+ [cytosol] + magnesium [cytosol] + phosphate [cytosol]

89. magnesium transport in/out via permease (no H+), periplasmatic (MGt5pp)
   magnesium [cytosol] ⇌ magnesium [periplasm]

90. Mn2+ diffusion extracellular to periplasm (MN2tex)
   Mn2+ [extracellular space] ⇌ Mn2+ [periplasm]

91. manganese transport in via proton symport, periplasmatic (MNt2pp)
   H+ [periplasm] + Mn2+ [periplasm] → H+ [cytosol] + Mn2+ [cytosol]

92. Sodium diffusion extracellular to periplasm (NA1tex)
   Sodium [extracellular space] ⇌ Sodium [periplasm]

93. Sodium Proton Antiporter (H:Na Is 1:1), periplasmatic (NAt3_1pp)
   H+ [periplasm] + Sodium [cytosol] ⇌ H+ [cytosol] + Sodium [periplasm]

94. Transport of Ammonium ion, periplasmatic (NH4tbpp)
   Ammonium [periplasm] ⇌ Ammonium [cytosol]

95. Ammonium diffusion extracellular to periplasm (NH4tex)
   Ammonium [extracellular space] ⇌ Ammonium [periplasm]

96. O2 transport in via diffusion, periplasmatic (O2t5ipp)
   O2 [periplasm] → O2 [cytosol]

97. O2 diffusion extracellular to periplasm (O2tex)
   O2 [extracellular space] ⇌ O2 [periplasm]

98. Lead diffusion extracellular to periplasm (PBtex)
   Lead [extracellular space] ⇌ Lead [periplasm]

99. Lead (Pb+2) ABC transporter, periplasmatic (PBtpp)
   ATP [cytosol] + H2O [cytosol] + Lead [cytosol] → ADP [cytosol] + H+ [cytosol] + Lead [periplasm] + phosphate [cytosol]

100. Protoheme diffusion extracellular to periplasm (PHEMEtex)
   Protoheme [extracellular space] ⇌ Protoheme [periplasm]

101. Heme transport via ABC system, periplasmatic (HEMEtipp)
   ATP [cytosol] + H2O [cytosol] + Protoheme [periplasm] → ADP [cytosol] + H+ [cytosol] + Protoheme [cytosol] + phosphate [cytosol]

102. L-phenylalanine diffusion extracellular to periplasm (PHE_Ltex)
   L-phenylalanine [extracellular space] ⇌ L-phenylalanine [periplasm]

103. L-phenylalanine reversible transport via proton symport, periplasmatic (PHEt2rpp)
   H+ [periplasm] + L-phenylalanine [periplasm] ⇌ H+ [cytosol] + L-phenylalanine [cytosol]

104. phosphate transport via ABC system, periplasmatic (PIabcpp)
   ATP [cytosol] + H2O [cytosol] + phosphate [periplasm] → ADP [cytosol] + H+ [cytosol] + 2 phosphate [cytosol]

105. PIt6b irreversible, periplasmatic (PIt6bipp)
   H+ [periplasm] + phosphate [periplasm] → H+ [cytosol] + phosphate [cytosol]

106. PIt7ir, periplasmatic (PIt7irpp)
   3 Sodium [periplasm] + phosphate [periplasm] → 3 Sodium [cytosol] + phosphate [cytosol]

107. hydrogenphosphate diffusion extracellular to periplasm (PItex)
   phosphate [extracellular space] ⇌ phosphate [periplasm]

108. (R)-Pantothenate diffusion extracellular to periplasm (PNTO_Rtex)
   (R)-Pantothenate [extracellular space] ⇌ (R)-Pantothenate [periplasm]

109. Pantothenate reversible transport via proton symport, periplasmatic (PNTOt2pp)
   H+ [periplasm] + (R)-Pantothenate [periplasm] ⇌ H+ [cytosol] + (R)-Pantothenate [cytosol]

110. Propionate transport via proton symport reversible, periplasmatic (PPAt2rpp)
   H+ [cytosol] + Propionate [cytosol] ⇌ H+ [periplasm] + Propionate [periplasm]

111. propionate diffusion extracellular to periplasm (PPAtex)
   Propionate [extracellular space] ⇌ Propionate [periplasm]

112. Diphosphate export via proton symport, periplasmatic (PPIt2epp)
   H+ [cytosol] + Diphosphate [cytosol] → H+ [periplasm] + Diphosphate [periplasm]

113. Diphosphate diffusion extracellular to periplasm (PPItex)
   Diphosphate [extracellular space] ⇌ Diphosphate [periplasm]

114. L-proline diffusion extracellular to periplasm (PRO_Ltex)
   L-proline [extracellular space] ⇌ L-proline [periplasm]

115. L-Proline Reversible Transport via Proton Symport, periplasmatic (PROt2rpp)
   H+ [periplasm] + L-proline [periplasm] ⇌ H+ [cytosol] + L-proline [cytosol]

116. Putrescine diffusion extracellular to periplasm (PTRCtex)
   Putrescine [extracellular space] ⇌ Putrescine [periplasm]

117. putrescine transport in via proton symport, periplasmatic (PTRCt2pp)
   H+ [periplasm] + Putrescine [periplasm] → H+ [cytosol] + Putrescine [cytosol]

118. Riboflavin diffusion extracellular to periplasm (RIBFLVtex)
   Riboflavin [extracellular space] ⇌ Riboflavin [periplasm]

119. riboflavin transport in via proton symport reversible, periplasmatic (RIBFLVt2rpp)
   H+ [periplasm] + Riboflavin [periplasm] ⇌ H+ [cytosol] + Riboflavin [cytosol]

120. Siroheme diffusion extracellular to periplasm (SHEMEtex)
   Siroheme [extracellular space] ⇌ Siroheme [periplasm]

121. Siroheme transport via ABC system, periplasmatic (SHEMEabcpp)
   ATP [cytosol] + H2O [cytosol] + Siroheme [periplasm] → ADP [cytosol] + H+ [cytosol] + phosphate [cytosol] + Siroheme [cytosol]

122. sulfate diffusion extracellular to periplasm (SO4tex)
   sulfate [extracellular space] ⇌ sulfate [periplasm]

123. sulfate transport in via proton symport, periplasmatic (SO4t2pp)
   H+ [periplasm] + sulfate [periplasm] ⇌ H+ [cytosol] + sulfate [cytosol]

124. sulfate transport via ABC system, periplasmatic (SULabcpp), EC 3.6.3.25
   ATP [cytosol] + H2O [cytosol] + sulfate [periplasm] → ADP [cytosol] + H+ [cytosol] + phosphate [cytosol] + sulfate [cytosol]

125. Spermidine diffusion extracellular to periplasm (SPMDtex)
   Spermidine [extracellular space] ⇌ Spermidine [periplasm]

126. spermidine transport via ABC system, periplasmatic (SPMDabcpp), EC 3.6.3.31
   ATP [cytosol] + H2O [cytosol] + Spermidine [periplasm] → ADP [cytosol] + H+ [cytosol] + phosphate [cytosol] + Spermidine [cytosol]

127. Succinate diffusion extracellular to periplasm (SUCCtex)
   Succinate [extracellular space] ⇌ Succinate [periplasm]

128. succinate transport via proton symport, periplasmatic (SUCCt2rpp)
   H+ [periplasm] + Succinate [periplasm] ⇌ H+ [cytosol] + Succinate [cytosol]

129. Thiamin diffusion extracellular to periplasm (THMtex)
   Thiamin [extracellular space] ⇌ Thiamin [periplasm]

130. Thiamine Transport in via Proton Antiport, periplasmatic (THMt3pp)
   H+ [cytosol] + Thiamin [periplasm] ⇌ H+ [periplasm] + Thiamin [cytosol]

131. L-threonine diffusion extracellular to periplasm (THR_Ltex)
   L-threonine [extracellular space] ⇌ L-threonine [periplasm]

132. L-threonine reversible transport via proton symport, periplasmatic (THRt2rpp)
   H+ [periplasm] + L-threonine [periplasm] ⇌ H+ [cytosol] + L-threonine [cytosol]

133. L-tryptophan diffusion extracellular to periplasm (TRP_Ltex)
   L-tryptophan [extracellular space] ⇌ L-tryptophan [periplasm]

134. L-tryptophan reversible transport via proton symport, periplasmatic (TRPt2rpp)
   H+ [periplasm] + L-tryptophan [periplasm] ⇌ H+ [cytosol] + L-tryptophan [cytosol]

135. uracil diffusion extracellular to periplasm (URAtex)
   uracil [extracellular space] ⇌ uracil [periplasm]

136. uracil transport in via proton symport, periplasmatic (URAt2pp)
   H+ [periplasm] + uracil [periplasm] → H+ [cytosol] + uracil [cytosol]

137. L-valine diffusion extracellular to periplasm (VAL_Ltex)
   L-valine [extracellular space] ⇌ L-valine [periplasm]

138. L-valine reversible transport via proton symport, periplasmatic (VALt2rpp)
   H+ [periplasm] + L-valine [periplasm] ⇌ H+ [cytosol] + L-valine [cytosol]

139. Xanthine diffusion extracellular to periplasm (XANtex)
   Xanthine [extracellular space] ⇌ Xanthine [periplasm]

140. xanthine transport in via proton symport, periplasmatic (XANt2pp)
   H+ [periplasm] + Xanthine [periplasm] → H+ [cytosol] + Xanthine [cytosol]